Cardiolipin Biosynthesis CL(i-14:0/19:0/a-21:0/24:0) (PW333908)

Organism: Mus musculus
Category: Metabolic
Propagated by homology from PW247459

Summary
Cardiolipin (CL) is an important component of the inner mitochondrial membrane where it constitutes about 20% of the total lipid composition. It is essential for the optimal function of numerous enzymes that are involved in mitochondrial energy metabolism (Wikipedia). Cardiolipin biosynthesis occurs mainly in the mitochondria, but there also exists an alternative synthesis route for CDP-diacylglycerol that takes place in the endoplasmic reticulum. This second route may supplement this pathway. All membrane-localized enzymes are coloured dark green in the image. First, dihydroxyacetone phosphate (or glycerone phosphate) from glycolysis is used by the cytosolic enzyme glycerol-3-phosphate dehydrogenase [NAD(+)] to synthesize sn-glycerol 3-phosphate. Second, the mitochondrial outer membrane enzyme glycerol-3-phosphate acyltransferase esterifies an acyl-group to the sn-1 position of sn-glycerol 3-phosphate to form 1-acyl-sn-glycerol 3-phosphate (lysophosphatidic acid or LPA). Third, the enzyme 1-acyl-sn-glycerol-3-phosphate acyltransferase converts LPA into phosphatidic acid (PA or 1,2-diacyl-sn-glycerol 3-phosphate) by esterifying an acyl-group to the sn-2 position of the glycerol backbone. PA is then transferred to the inner mitochondrial membrane to continue cardiolipin synthesis. Fourth, magnesium-dependent phosphatidate cytidylyltransferase catalyzes the conversion of PA into CDP-diacylglycerol. Fifth, CDP-diacylglycerol--glycerol-3-phosphate 3-phosphatidyltransferase synthesizes phosphatidylglycerophosphate (PGP). Sixth, phosphatidylglycerophosphatase and protein-tyrosine phosphatase dephosphorylates PGP to form phosphatidylglycerol (PG). Last, cardiolipin synthase catalyzes the synthesis of cardiolipin by transferring a phosphatidyl group from a second CDP-diacylglycerol to PG. It requires a divalent metal cation cofactor.

Proteins
Glycerol-3-phosphate dehydrogenase [NAD(+)], cytoplasmic (Gpd1, P13707); Glycerol-3-phosphate dehydrogenase [NAD(+)], cytoplasmic (Gpd1, Q5DTS5); 1-Acyl-sn-glycerol-3-phosphate acyltransferase epsilon (Agpat5, Q9D1E8); 1-acyl-sn-glycerol-3-phosphate acyltransferase epsilon (Agpat5, Q8CGN6); Phosphatidate cytidylyltransferase 2 (Cds2, Q99L43); Phosphatidate cytidylyltransferase 2 (Cds2, Q6NSU1); CDP-diacylglycerol--glycerol-3-phosphate 3-phosphatidyltransferase, mitochondrial (Pgs1, Q8BHF7); CDP-diacylglycerol--glycerol-3-phosphate 3-phosphatidyltransferase, mitochondrial (Pgs1, Q8R4R7); Phosphatidylglycerophosphatase and protein-tyrosine phosphatase 1 (Ptpmt1, Q66GT5); Phosphatidylglycerophosphatase and protein-tyrosine phosphatase 1 (Ptpmt1, Q9D622); Glycerol-3-phosphate acyltransferase; Cardiolipin synthase

Genes in the diagram
Gpam, Crls1

Metabolites
Coenzyme A; Cytidine monophosphate; Cytidine triphosphate; Dihydroxyacetone phosphate; Glycerol 3-phosphate; Hydrogen Ion; Isotetradecanoyl-CoA; LysoPA(i-14:0/0:0); NAD; NADH; Nonadecanoyl-CoA; PG(16:0/16:0); Phosphate; Pyrophosphate; Water

Reactions among these elements
1. Dihydroxyacetone phosphate + NADH => Glycerol 3-phosphate + NAD; catalysed by Glycerol-3-phosphate dehydrogenase [NAD(+)], cytoplasmic (Gpd1)
2. Isotetradecanoyl-CoA + Glycerol 3-phosphate => Coenzyme A + LysoPA(i-14:0/0:0); catalysed by Glycerol-3-phosphate acyltransferase